KBase model GCF_001420915.1: Lipopolysaccharide biosynthesis
Organism: Agarivorans gilvus
18 reactions and 11 genes.
The model file names no subsystems; reactions are grouped by the subsystem or pathway that their identifiers have in BiGG, VMH, KEGG or MetaCyc, so a group may be only a fragment of its pathway.

reaction | equation | compartment | EC | gene rule | PMID
rxn02331_c0: phosphoenolpyruvate:D-arabinose-5-phosphate C-(1-carboxyvinyl)transferase (phosphate-hydrolysing, 2-carboxy-2-oxoethyl-forming) | H2O + Phosphoenolpyruvate + D-Arabinose5-phosphate → Phosphate + 3-Deoxy-D-manno-octulosonate8-phosphate | cytosol | 2.5.1.55, 4.1.2.16 | AR383_RS05680 | -
rxn02404_c0: 3-Deoxy-D-manno-octulosonate-8-phosphate 8-phosphohydrolase | H2O + 3-Deoxy-D-manno-octulosonate8-phosphate → Phosphate + KDO | cytosol | 3.1.3.45 | AR383_RS09005 | -
rxn02405_c0: CTP:3-deoxy-D-manno-octulosonate cytidylyltransferase | CTP + KDO → PPi + H+ + CMP-KDO | cytosol | 2.7.7.38 | AR383_RS03990 | -
rxn03182_c0: CMP-3-deoxy-D-manno-oct-2-ulosonate:lipid IVA 3-deoxy-D-manno-oct-2-ulosonate transferase | CMP-KDO + Lipid IV(A) → CMP + H+ + KDO-lipid IV(A) | cytosol | 2.4.99.12 | - | -
rxn03439_c0: CMP-3-deoxy-D-manno-oct-2-ulosonate:(KDO)-lipid IVA 3-deoxy-D-manno-oct-2-ulosonate transferase | CMP-KDO + KDO-lipid IV(A) → CMP + H+ + kdo2-lipid iva | cytosol | 2.4.99.13 | - | -
rxn06865_c0: Endotoxin Synthesis (lauroyl transferase) | kdo2-lipid iva + Dodecanoyl-ACP → Lauroyl-KDO2-lipid IV(A) + ACP | cytosol | 2.3.1.-, 2.3.1.241 | AR383_RS17140 | -
rxn06848_c0: Endotoxin Synthesis (myristoyl transferase) | Lauroyl-KDO2-lipid IV(A) + Myristoyl-ACP → kdo2-lipid a + ACP | cytosol | 2.3.1.- | AR383_RS00920 | -
rxn06729_c0: (R)-3-Hydroxytetradecanoly-[acyl-carrier-protein]:UDP-N-acetyl-glucosamine 3-O-(3-hydroxytetradecanoyl)transferase | UDP-N-acetylglucosamine + H+ + HMA → UDP-3-O-(beta-hydroxymyristoyl)-N-acetylglucosamine + ACP | cytosol | 2.3.1.129 | AR383_RS21070 | -
rxn03146_c0: UDP-3-O-[(3R)-3-hydroxymyristoyl]-N-acetylglucosamine amidohydrolase | H2O + UDP-3-O-(beta-hydroxymyristoyl)-N-acetylglucosamine ⇌ Acetate + UDP-3-O-(beta-hydroxymyristoyl)-D-glucosamine | cytosol | 3.5.1.108 | AR383_RS08795 | -
rxn06723_c0: (3R)-3-hydroxymyristoyl-[acyl-carrier protein]:UDP-3-O-[(3R)-3-hydroxymyristoyl]-alpha-D-glucosamine N-acetyltransferase | UDP-3-O-(beta-hydroxymyristoyl)-D-glucosamine + HMA → UDP-2,3-bis(3-hydroxytetradecanoyl)glucosamine + ACP | cytosol | 2.3.1.191 | AR383_RS21060 | -
rxn03159_c0: UDP-2,3-bis(3-hydroxytetradecanoyl)glucosamine:2,3-bis-(3-hydroxytetradecanoyl)-alpha-D-glucosaminyl-1-phosphate 2,3-bis(3-hydroxytetradecanoyl)-glucosaminyltransferase | UDP-2,3-bis(3-hydroxytetradecanoyl)glucosamine + Lipid X ⇌ UDP + Lipid A disaccharide | cytosol | 2.4.1.182 | AR383_RS21075 | -
rxn03181_c0: ATP:2,3,2',3'-tetrakis(3-hydroxytetradecanoyl)-D-glucosaminyl-beta-D-1,6-glucosaminyl-alpha-phosphate 4-O'-phosphotransferase | ATP + Lipid A disaccharide → ADP + H+ + Lipid IV(A) | cytosol | 2.7.1.130 | - | -
rxn03130_c0: UDP-2,3-bis[(3R)-3-hydroxymyristoyl]-alpha-D-glucosamine 2,3-bis[(3R)-3-hydroxymyristoyl]-beta-D-glucosaminyl 1-phosphate phosphohydrolase | H2O + UDP-2,3-bis(3-hydroxytetradecanoyl)glucosamine → 2 H+ + UMP + Lipid X | cytosol | 3.6.1.54 | AR383_RS00155 | -
rxn03917_c0: D-glycero-beta-D-manno-heptose-7-phosphate aldose-ketose-isomerase | Sedoheptulose7-phosphate → D-Glycero-D-manno-heptose7-phosphate | cytosol | 5.3.1.28 | - | -
rxn03918_c0: ATP:D-glycero-beta-D-manno-heptose 7-phosphate 1-phosphotransferase | ATP + D-Glycero-D-manno-heptose7-phosphate → ADP + H+ + D-Glycero-D-manno-heptose1-7-bisphosphate | cytosol | 2.7.1.167 | - | -
rxn03919_c0: D-glycero-beta-D-manno-heptose 1,7-bisphosphate 7-phosphohydrolase | H2O + D-Glycero-D-manno-heptose1-7-bisphosphate → Phosphate + D-Glycero-D-manno-heptose1-phosphate | cytosol | 3.1.3.82 | - | -
rxn03916_c0: ATP:D-glycero-beta-D-manno-heptose 1-phosphate adenylyltransferase | ATP + D-Glycero-D-manno-heptose1-phosphate → PPi + ADP-D-glycero-D-manno-heptose | cytosol | 2.7.7.70 | - | -
rxn03511_c0: ADP-D-glycero-D-manno-heptose 6-epimerase | ADP-D-glycero-D-manno-heptose ⇌ ADP-L-glycero-D-manno-heptose | cytosol | 5.1.3.20 | AR383_RS13485 | -